ModelinRefCondition_sqdg182_9_12_c (bgoli/cbmpy-dev): genome-scale metabolic model of an organism or community that the file does not name
File ModelinRefCondition_sqdg182_9_12_c.xml in the GitHub repository bgoli/cbmpy-dev.
Model "FAMESynFBAModel_5a03c09ddb57799ed03435916b9114e0" (cbmpy_fbc_model) generated with CBMPy (0.7.3.346) on Sun, 09 Oct 2016 21:56:41.

The model has 905 reactions, 817 metabolites and 0 genes. Metabolites by compartment: cytosol 696, periplasm 59, extracellular space 52, thylakoid lumen 10.
The model file names no subsystems; reactions are grouped by the subsystem or pathway that their identifiers have in BiGG, VMH, KEGG or MetaCyc, so a group may be only a fragment of its pathway.

Subsystems (reactions, genes):
- Cell Envelope Biosynthesis: 70, 0
- Cofactor and Prosthetic Group Biosynthesis: 67, 0
- Exchange and demand reactions: 61, 0
- Reactions with no subsystem: 47, 0
- Transport, Outer Membrane Porin: 44, 0
- Nucleotide Salvage Pathway: 40, 0
- Transport: 35, 0
- Arginine and proline metabolism: 34, 0
- Fatty acid biosynthesis: 30, 0
- Glycerophospholipid metabolism: 24, 0
- Transport, Inner Membrane: 23, 0
- Galactolipids metabolism: 23, 0
- Glycolysis / Gluconeogenesis: 22, 0
- Alternate Carbon Metabolism: 19, 0
- Tyrosine, Tryptophan, and Phenylalanine Metabolism: 19, 0
- tRNA charging: 19, 0
- Porphyrin and chlorophyll metabolism: 19, 0
- Purine and Pyrimidine Biosynthesis: 17, 0
- Oxidative Phosphorylation: 16, 0
- Valine, leucine, and isoleucine metabolism: 14, 0
- Carotenoid biosynthesis: 13, 0
- Pentose phosphate pathway: 12, 0
- Folate Metabolism: 12, 0
- Photosynthesis: 11, 0
- Inorganic Ion Transport and Metabolism: 11, 0
- Sulfolipid Biosynthesis: 10, 0
- Histidine metabolism: 10, 0
- Threonine and Lysine Metabolism: 10, 0
- Citric Acid Cycle: 7, 0
- Ubiquinone and other pterpenoids biosynthesis: 7, 0
- Alanine and Aspartate Metabolism: 6, 0
- Cysteine Metabolism: 6, 0
- Glutamate metabolism: 6, 0
- Lipopolysaccharide Biosynthesis / Recycling: 5, 0
- Pyruvate metabolism: 5, 0
- Glyoxylate and dicarboxylate metabolism: 5, 0
- Nitrogen metabolism: 5, 0
- Methionine Metabolism: 5, 0
- Vitamins and Cofactor Biosynthesis: 4, 0
- Riboflavin metabolism: 3, 0
- Starch and sucrose metabolism: 3, 0
- Fructose and mannose metabolism: 3, 0
- Terpenoid backbone biosynthesis: 3, 0
- Methylglyoxal Metabolism: 3, 0
- Anaplerotic Reactions: 3, 0
- Membrane Lipid Metabolism: 3, 0
- Peptidoglycan biosynthesis: 2, 0
- Vitamin B6 metabolism: 2, 0
- Butanoate metabolism: 2, 0
- Glyoxylate Metabolism: 2, 0
- Cofactor biosynthesis: Vitamin B12: 2, 0
- Heme Degradation: 2, 0
- PHB byosynthesis: 2, 0
- Nucleotides: 2, 0
- cyanophycin metabolism: 2, 0
- Central Metabolism: 2, 0
- Steroid biosynthesis: 2, 0
- Purine metabolism: 2, 0
- NAD Metabolism: 2, 0
- Pyrimidine metabolism: 2, 0
- Gluconeogenesis: 2, 0
- Glycine, serine, alanine, and threonine metabolism: 2, 0
- Polyprenyl Metabolism: 2, 0
- Glycogen and sucrose metabolism: 2, 0
- Tyrosine metabolism: 2, 0
- Folate biosynthesis: 2, 0
- Galactose metabolism: 2, 0
- Glutathione metabolism: 2, 0
- Glycine and Serine Metabolism: 2, 0
- Purine synthesis: 2, 0
- Transport: Thylakoid Membrane: 2, 0
- Nucleotide Metabolism: 1, 0
- Tetrahydrobiopterin: 1, 0
- ROS Detoxification: 1, 0
- Respiration: 1, 0
- Carbon fixation: 1, 0
- TCA cycle: 1, 0
- Amino Acid Metabolism: 1, 0
- Sulfur Cysteine and methionine metabolism: 1, 0
- Sterol Metabolism: 1, 0
- beta-Alanine metabolism: 1, 0
- Pyridoxine Metabolism: 1, 0
- Hydrogen production: 1, 0
- Phenylalanine metabolism: 1, 0
- Transport, Outer Membrane: 1, 0
- Cholesterol metabolism: 1, 0
- Thiamin Biosynthesis: 1, 0
- Thiamine metabolism: 1, 0
- CoA Biosynthesis: 1, 0
- Transport, extracellular: 1, 0
- Urea cycle/amino group metabolism: 1, 0
- Calvin cycle/Pentose phosphate pathway: 1, 0
- Biomass and maintenance functions: 1, 0
- IMP Biosynthesis: 1, 0
- Transport, ABC system: 1, 0
- Vitamin B12 metabolism: 1, 0
- COA SYNTHESIS: 1, 0
- Tryptophan metabolism: 1, 0
- Peptidoglycan Metabolism: 1, 0
- Cofactor and Prosthetic Group Biosynthesis, Porphyrin and Chlorophyll Metabolism: 1, 0
- Heme synthesis: 1, 0
- Inositol phosphate metabolism: 1, 0
- Terpenoid Biosynthesis: 1, 0
- Phenylalanine, tyrosine and tryptophan biosynthesis: 1, 0
- Glycerolipid metabolism: 1, 0
- Phylloquinone biosynthesis: 1, 0
- Glycine, serine and threonine metabolism: 1, 0
- Methionine and cysteine metabolism: 1, 0
- UREA CYCLE: 1, 0
- Photorespiration/Glyoxylate Degredation: 1, 0
- Aminosugar metabolism: 1, 0
- Carbohydrate Metabolism: 1, 0

Biomass reaction BiomassLipid: 0.13211 Digalactosyl-diacylglycerol(n-C16) + 0.009757 Digalactosyl-diacylglycerol(n-C16_1) + 0.00226 Digalactosyl-diacylglycerol(n-C18_0) + 0.002953 Digalactosyl-diacylglycerol(n-C18_1) + 0.002953 Digalactosyl-diacylglycerol(n-C18_1) + 0.033727 Digalactosyl-diacylglycerol(n-C18_2) + 0.073361 Digalactosyl-diacylglycerol(n-C18_3) + 0.000963 Digalactosyl-diacylglycerol(n-C18_3) + 0.00398 Digalactosyl-diacylglycerol(n-C18_4) + 0.192938 1,2-Diacyl-3-beta-D-galactosyl-sn-glycerol (n-C16) + 0.01123 1,2-Diacyl-3-beta-D-galactosyl-sn-glycerol (n-C16_1) + 0.000497 1,2-Diacyl-3-beta-D-galactosyl-sn-glycerol (n-C18_0) + 0.004602 1,2-Diacyl-3-beta-D-galactosyl-sn-glycerol (n-C18_1) + 0.004602 1,2-Diacyl-3-beta-D-galactosyl-sn-glycerol (n-C18_1) + 0.061434 1,2-Diacyl-3-beta-D-galactosyl-sn-glycerol (n-C18_2) + 0.091587 1,2-Diacyl-3-beta-D-galactosyl-sn-glycerol (n-C18_3) + 0.00046 1,2-Diacyl-3-beta-D-galactosyl-sn-glycerol (n-C18_3) + 0.002761 1,2-Diacyl-3-beta-D-galactosyl-sn-glycerol (n-C18_4) + 0.05087 Phosphatidylglycerol (dihexadecanoyl, n-C16_0) + 0.000867 Phosphatidylglycerol (dihexadec-9-enoyl, n-C16_1) + 0.001744 Phosphatidylglycerol (dioctadecanoyl, n-C18_0) + 0.003246 Phosphatidylglycerol (dioctadec-9-enoyl, n-C18_1) + 0.003246 Phosphatidylglycerol (dioctadec-enoyl, n-C18_1) + 0.032967 Phosphatidylglycerol (dioctadec-9-12-dienoyl, n-C18_2) + 6e-06 Phosphatidylglycerol (dioctadec-6-9-12-trienoyl, n-C18_3) + 0.008236 Phosphatidylglycerol (dioctadec-9-12-15-trienoyl, n-C18_3) + 6e-06 Phosphatidylglycerol (dioctadec-6-9-12-15-tetraenoyl, n-C18_4) + 0.151958 Sulfoquinovosyldiacylglycerol (n-C16_0) + 0.017555 Sulfoquinovosyldiacylglycerol (n-C16_1) + 0.003336 Sulfoquinovosyldiacylglycerol (n-C18_0) + 0.01952 Sulfoquinovosyldiacylglycerol (n-C18_1) + 0.01952 Sulfoquinovosyldiacylglycerol (n-C18_1) + 0.051887 Sulfoquinovosyldiacylglycerol (n-C18_2) + 0.001606 Sulfoquinovosyldiacylglycerol (n-C18_3) + 0.002224 Sulfoquinovosyldiacylglycerol (n-C18_3) + 6e-06 Sulfoquinovosyldiacylglycerol (n-C18_4) => Biomass Lipid

Biomass reaction BiomassProtein: 0.0849442 L-Alanine + 0.050423 L-Arginine + 0.0405602 L-Asparagine + 0.050323 L-Aspartate + 0.00996374 L-Cysteine + 0.0556556 L-Glutamine + 0.0605881 L-Glutamate + 0.0738726 Glycine + 0.018619 L-Histidine + 0.0628011 L-Isoleucine + 0.114131 L-Leucine + 0.0418688 L-Lysine + 0.0196255 L-Methionine + 0.040158 L-Phenylalanine + 0.0513274 L-Proline + 0.0580707 L-Serine + 0.0549512 L-Threonine + 0.0154991 L-Tryptophan + 0.0291865 L-Tyrosine + 0.0674315 L-Valine + 4.32 ATP + 4.32 H2O => 4.32 ADP + 4.32 Phosphate + 4.32 H+ + Biomass Protein